dTDP-L-rhamnose biosynthesis in an organism or community that the file does not name
Subsystem of 4_gapfilling_aucome (AuReMe/MeneVal), a genome-scale metabolic model of an organism or community that the file does not name. It holds 4 reactions and 6 genes.

reaction | equation | compartment | EC | gene rule | PMID
dTDP-6-deoxy-L-mannose:NADP+ 4-oxidoreductase | dTDP-β-L-rhamnose + NADP+ <=> dTDP-4-dehydro-β-L-rhamnose + NADPH + H+ | cytosol | - | (c4417) or (c1001) | -
Glucose-1-phosphate thymidylyltransferase | dTTP + H+ + α-D-glucopyranose 1-phosphate => dTDP-α-D-glucose + diphosphate | cytosol | - | (c4709) or (c2489) | -
dTDP-glucose 4,6-dehydratase | dTDP-α-D-glucose => H2O + dTDP-4-dehydro-6-deoxy-α-D-glucopyranose | cytosol | - | c4708 | -
dTDP-4-dehydro-6-deoxy-D-glucose 3,5-epimerase | dTDP-4-dehydro-6-deoxy-α-D-glucopyranose => dTDP-4-dehydro-β-L-rhamnose | cytosol | - | c2570 | -

Genes: c2570, c4417, c1001, c4708, c4709, c2489